160404.0 (lanl/friendlyNets): One carbon pool by folate
Organism: Anaerotignum lactatifermentans
8 reactions and 7 genes.
The model file names no subsystems; reactions are grouped by the subsystem or pathway that their identifiers have in BiGG, VMH, KEGG or MetaCyc, so a group may be only a fragment of its pathway.

reaction | equation | compartment | EC | gene rule | PMID
rxn00907_c0: 5,10-methylenetetrahydrofolate:NADP+ oxidoreductase | NADP + 5-10-Methylenetetrahydrofolate <-> 5-10-Methenyltetrahydrofolate + NADPH | cytosol | 1.5.1.5 | SHL00619.1 | -
rxn01211_c0: 5,10-Methenyltetrahydrofolate 5-hydrolase(decyclizing) | H2O + 5-10-Methenyltetrahydrofolate <-> H+ + 10-Formyltetrahydrofolate | cytosol | 3.5.4.9 | SHL00619.1 | -
rxn03005_c0: rxn03005 | N-Formyl-GAR + 2 H+ + Tetrahydrofolate <-> GAR + H2O + 5-10-Methenyltetrahydrofolate | cytosol | 2.1.2.2 | SHK71826.1 | -
rxn01652_c0: S-Aminomethyldihydrolipoylprotein:(6S)-tetrahydrofolate aminomethyltransferase (ammonia-forming) | H2O + 5-10-Methenyltetrahydrofolate <-> H+ + 5-Formyltetrahydrofolate | cytosol | 2.1.2.10 | SHK79979.1 | -
rxn01653_c0: 5-Formyltetrahydrofolate cyclo-ligase (ADP-forming) | 5-Formyltetrahydrofolate + ATP -> ADP + Phosphate + 5-10-Methenyltetrahydrofolate | cytosol | 6.3.3.2 | SHJ74192.1 | -
rxn00690_c0: Formate:tetrahydrofolate ligase (ADP-forming) | ATP + Formate + Tetrahydrofolate -> ADP + Phosphate + 10-Formyltetrahydrofolate | cytosol | 6.3.4.3 | SHL00582.1 | -
rxn00686_c0: 5,6,7,8-Tetrahydrofolate:NADP+ oxidoreductase | NADP + Tetrahydrofolate <-> NADPH + H+ + Dihydrofolate | cytosol | 1.5.1.3 | SHK95843.1 or SHK01248.1 | -
rxn01602_c0: Dihydrofolate:NADP+ oxidoreductase | Dihydrofolate + NADP <-> Folate + NADPH + H+ | cytosol | 1.5.1.3 | SHK95843.1 or SHK01248.1 | -